One subsystem of Path2Models BMID000000141259, a genome-scale metabolic model of Alicycliphilus denitrificans (strain DSM 14773 / CIP 107495 / K601): 1 reaction and 6 genes.
The model assigns no subsystems; reactions are grouped by the KEGG pathway of their KEGG reaction, so a group may be only a fragment of its pathway. Arrows are two-way because the pipeline did not curate directions.

reaction | equation | compartment | EC | gene rule | PMID
Acetyl-CoA:carbon-dioxide ligase (ADP-forming) | H(+) + malonyl-CoA(5-) + ADP + phosphate ⇌ acetyl-CoA(4-) + ATP + bicarbonate | intracellular | 6.4.1.2 | Alide2_1298 or Alide2_2312 or Alide2_3830 or Alide2_3831 or Alide2_4641 or Alide2_3184 | -

Genes: Alide2_1298, Alide2_2312, Alide2_3830, Alide2_3831, Alide2_4641, Alide2_3184

Subsystem: Tetracycline biosynthesis